Fructose and mannose metabolism in an organism or community that the file does not name
Subsystem of SRR9220620.asm1 (Gibbons-Lab/2021_microbiome_course_data), a genome-scale metabolic model of an organism or community that the file does not name. It holds 8 reactions and 13 genes.
The model file names no subsystems; reactions are grouped by the subsystem or pathway that their identifiers have in BiGG, VMH, KEGG or MetaCyc, so a group may be only a fragment of its pathway.

1. A6PAG
   ATP + D-Galactose → ADP + D-Galactose 6-phosphate + H+  (cytosol)
   Genes: k141_132_132

2. CD6P
   CTP + D-Fructose 6-phosphate → CDP + D-Fructose 1,6-bisphosphate + H+  (cytosol)
   Genes: k141_157_36

3. D Fructose 1 phosphate D glyceraldehyde 3 phosphate lyase, EC 4.1.2.13
   D-Fructose 1-phosphate ⇌ Dihydroxyacetone phosphate + D-Glyceraldehyde  (cytosol)
   Genes: k141_115_8 or k141_150_13 or k141_59_3

4. ID6P
   D-Fructose 6-phosphate + ITP → D-Fructose 1,6-bisphosphate + H+ + IDP  (cytosol)
   Genes: k141_157_36

5. Mannose 1 phosphate guanylyltransferase, EC 2.7.7.13
   GTP + H+ + D-Mannose 1-phosphate → GDP-D-mannose + Diphosphate  (cytosol)
   Genes: k141_150_55 or k141_38_5 or k141_78_35

6. L-rhamnose transport via proton symport
   H+ [extracellular space] + L-Rhamnose [extracellular space] → H+ [cytosol] + L-Rhamnose [cytosol]
   Genes: k141_146_14

7. D sorbitol dehydrogenase  D fructose producing, EC 1.1.1.14, 1.1.1.15
   NAD+ + D-Sorbitol → D-Fructose + H+ + NADH  (cytosol)
   Genes: k141_146_13 or k141_146_15 or k141_14_11 or k141_52_121

8. UTP:D-fructose-6-phosphate 1-phosphotransferase EC:2.7.1.11
   D-Fructose 6-phosphate + UTP → D-Fructose 1,6-bisphosphate + H+ + UDP  (cytosol)
   Genes: k141_157_36

Genes: k141_132_132, k141_157_36, k141_115_8, k141_150_13, k141_59_3, k141_150_55, k141_38_5, k141_78_35, k141_146_14, k141_146_13, k141_146_15, k141_14_11, k141_52_121